Glycosylphosphatidylinositol (GPI)-anchor biosynthesis in an organism that the file does not name
Subsystem of Published model iTH366, a genome-scale metabolic model of an organism that the file does not name. It holds 4 reactions and 2 genes.
The model file names no subsystems; reactions are grouped by the subsystem or pathway that their identifiers have in BiGG, VMH, KEGG or MetaCyc, so a group may be only a fragment of its pathway.

1. Phosphatidylinositol N-acetylglucosaminyltransferase (PIACGT)
   pail + UDP N acetyl D glucosamine => N-Acetyl-D-glucosaminylphosphatidylinositol + H + UDP  (cytosol)

2. N-Acetylglucosaminylphosphatidylinositol_deacetylase (ACGPID), EC 3.5.1.89
   N-Acetyl-D-glucosaminylphosphatidylinositol + H2O => Acetate + D-glucosaminylphosphatidylinositol  (cytosol)
   Genes: PFF1190c

3. Glucosaminylphosphatidyl inositol acetyltransferase (GPIAT)
   D-glucosaminylphosphatidylinositol + Palmitoyl CoA n C160CoA => Coenzyme_A + lucosaminyl-acylphosphatidylinositol  (cytosol)
   Genes: PFF0740c

4. GlcN-acylPI mannosyltransferase, endoplasmic reticulum (GPIMTer_L)
   0.1 Dolichyl phosphate D-mannose, human liver homolog + lucosaminyl-acylphosphatidylinositol => 0.1 Dolichol phosphate, human liver homolog + H + mgacpail  (cytosol)